AGORA2 Streptococcus anginosus ERR2221320: Glycerophospholipid metabolism
Organism: Streptococcus anginosus ERR2221320
107 reactions and 13 genes.

1. 14-methyl-hexa-decanoyl-ACP[acyl-carrier-protein] transferase (AIHPDCOATA), EC 2.3.1.180
   14-methyl-hexa-decanoyl-ACP + CoA ⇌ acyl carrier protein + fa12coa,Anteiso-C17:0 CoA Anteisoheptadecanoyl-CoA  (cytosol)
   Genes: ERR2221320.contigs.RAST.CDS.142

2. 2-methylbutanoyl-CoA[acyl-carrier-protein] transferase (2MBCOATA), EC 2.3.1.180
   2-methylbutanoyl-CoA(4-) + acyl carrier protein ⇌ 2-methylbutanoyl-ACP,2-methylbutyryl-ACP + CoA  (cytosol)
   Genes: ERR2221320.contigs.RAST.CDS.142

3. 12-methyl-tetra-decanoyl-ACP[acyl-carrier-protein] transferase (AIPDCOATA), EC 2.3.1.180
   12-methyl-tetra-decanoyl-ACP + CoA ⇌ acyl carrier protein + fa4coa,Anteiso-C15:0 CoA Anteisopentadecanoyl-CoA  (cytosol)
   Genes: ERR2221320.contigs.RAST.CDS.142

4. 2-methylpropionyl-CoA[acyl-carrier-protein] transferase (IBCOATA), EC 2.3.1.180
   acyl carrier protein + isobutyryl-CoA(4-) ⇌ 2-methylpropionyl-ACP,isobutyryl-ACP + CoA  (cytosol)
   Genes: ERR2221320.contigs.RAST.CDS.142

5. 14-methyl-pentadecanoyl-ACP[acyl-carrier-protein] transferase (IHDCOATA), EC 2.3.1.180
   14-methyl-pentadecanoyl-ACP + CoA ⇌ acyl carrier protein + fa6coa,Iso-C16:0 CoA Isohexadecanoyl-CoA  (cytosol)
   Genes: ERR2221320.contigs.RAST.CDS.142

6. 15-methyl-hexa-decanoyl-ACP[acyl-carrier-protein] transferase (IHPDCOATA), EC 2.3.1.180
   15-methyl-hexa-decanoyl-ACP + CoA ⇌ acyl carrier protein + fa11coa, Iso-C17:0 CoA Isoheptadecanoyl-CoA  (cytosol)
   Genes: ERR2221320.contigs.RAST.CDS.142

7. 13-methyl-tetra-decanoyl-ACP[acyl-carrier-protein] transferase (IPDCOATA), EC 2.3.1.180
   13-methyl-tetra-decanoyl-ACP + CoA ⇌ acyl carrier protein + fa3coa,Iso-C15:0 CoA Isopentadecanoyl-CoA  (cytosol)
   Genes: ERR2221320.contigs.RAST.CDS.142

8. 12-methyl-tridecanoyl-ACP[acyl-carrier-protein] transferase (ITDCOATA), EC 2.3.1.180
   12-methyl-tridecanoyl-ACP + CoA ⇌ acyl carrier protein + fa1coa,Iso-C14:0 CoA Isotetradecanoyl-CoA  (cytosol)
   Genes: ERR2221320.contigs.RAST.CDS.142

9. 3-methylbutanoyl-CoA[acyl-carrier-protein] transferase (IVCOATA), EC 2.3.1.180
   acyl carrier protein + Isovaleryl-CoA ⇌ 3-methylbutanoyl-ACP,isovaleryl-ACP + CoA  (cytosol)
   Genes: ERR2221320.contigs.RAST.CDS.142

10. hexadecanoyl-ACP[acyl-carrier-protein] transferase (PMTCOATA), EC 2.3.1.180
   CoA + Palmitoyl-ACP (n-C16:0ACP) ⇌ acyl carrier protein + Palmitoyl-CoA (n-C16:0CoA)  (cytosol)
   Genes: ERR2221320.contigs.RAST.CDS.142

11. stearyl-ACP[acyl-carrier-protein] transferase (STCOATA), EC 2.3.1.180
   CoA + Octadecanoyl-ACP (n-C18:0ACP) ⇌ acyl carrier protein + Stearoyl-CoA (n-C18:0CoA)  (cytosol)
   Genes: ERR2221320.contigs.RAST.CDS.142

12. tetradecanoyl-ACP[acyl-carrier-protein] transferase (TDCOATA), EC 2.3.1.180
   CoA + Myristoyl-ACP (n-C14:0ACP) ⇌ acyl carrier protein + Tetradecanoyl-CoA (n-C14:0CoA)  (cytosol)
   Genes: ERR2221320.contigs.RAST.CDS.142

13. myristoyl-1-acylglycerol-3-phosphate O-acyltransferase (ACOAAGPAT140), EC 2.3.1.51
   1-tetradecanoyl-sn-glycerol 3-phosphate + Tetradecanoyl-CoA (n-C14:0CoA) → CoA + 1,2-ditetradecanoyl-sn-glycerol 3-phosphate  (cytosol)
   Genes: ERR2221320.contigs.RAST.CDS.1121

14. CDP-diacylglycerol synthetase (n-C14:0) (DASYN140), EC 2.7.7.41
   CTP + H+ + 1,2-ditetradecanoyl-sn-glycerol 3-phosphate → CDP-1,2-ditetradecanoylglycerol + Diphosphate  (cytosol)
   Genes: ERR2221320.contigs.RAST.CDS.300

15. Phosphatidylglycerol synthase (n-C14:0) (PGSA140), EC 2.7.8.5
   CDP-1,2-ditetradecanoylglycerol + Glycerol 3-phosphate → CMP + H+ + Phosphatidylglycerophosphate (ditetradecanoyl, n-C14:0)  (cytosol)
   Genes: ERR2221320.contigs.RAST.CDS.1917

16. stearoyl-1-acylglycerol-3-phosphate O-acyltransferase (ACOAAGPAT180), EC 2.3.1.51
   1-octadecanoyl-sn-glycerol 3-phosphate + Stearoyl-CoA (n-C18:0CoA) → CoA + 1,2-dioctadecanoyl-sn-glycerol 3-phosphate  (cytosol)
   Genes: ERR2221320.contigs.RAST.CDS.1121

17. CDP-diacylglycerol synthetase (n-C18:0) (DASYN180), EC 2.7.7.41
   CTP + H+ + 1,2-dioctadecanoyl-sn-glycerol 3-phosphate → CDP-1,2-dioctadecanoylglycerol + Diphosphate  (cytosol)
   Genes: ERR2221320.contigs.RAST.CDS.300

18. Phosphatidylglycerol synthase (n-C18:0) (PGSA180), EC 2.7.8.5
   CDP-1,2-dioctadecanoylglycerol + Glycerol 3-phosphate → CMP + H+ + Phosphatidylglycerophosphate (dioctadecanoyl, n-C18:0)  (cytosol)
   Genes: ERR2221320.contigs.RAST.CDS.1917

19. phosphatidylglycerol phosphate phosphatase (n-C18:0) (PGPP180), EC 3.1.3.27
   H2O + Phosphatidylglycerophosphate (dioctadecanoyl, n-C18:0) → Phosphatidylglycerol (dioctadecanoyl, n-C18:0) + phosphate  (cytosol)

20. stearoyl-cardiolipin synthase (CLPNS180), EC 2.7.8.-
   2 Phosphatidylglycerol (dioctadecanoyl, n-C18:0) ⇌ cardiolipin (tetraoctadecanoyl, n-C18:0) + Glycerol  (cytosol)
   Genes: ERR2221320.contigs.RAST.CDS.1837

21. myristoyl-cardiolipin synthase (CLPNS140), EC 2.7.8.-
   2 Phosphatidylglycerol (ditetradecanoyl, n-C14:0) ⇌ cardiolipin (tetratetradecanoyl, n-C14:0) + Glycerol  (cytosol)
   Genes: ERR2221320.contigs.RAST.CDS.1837

22. palmitoyl-cardiolipin synthase (CLPNS160), EC 2.7.8.-
   2 Phosphatidylglycerol (dihexadecanoyl, n-C16:0) ⇌ cardiolipin (tetrahexadecanoyl, n-C16:0) + Glycerol  (cytosol)
   Genes: ERR2221320.contigs.RAST.CDS.1837

23. anteisopentadecanoyl-cardiolipin synthase (CLPNSAI15), EC 2.7.8.-
   2 Phosphatidylglycerol (12-methyl-tetradecanoyl, anteiso-C15) ⇌ cardiolipin (12-methyl-tetradecanoyl, anteiso-C15) + Glycerol  (cytosol)
   Genes: ERR2221320.contigs.RAST.CDS.1837

24. anteisoheptadecanoyl-cardiolipin synthase (CLPNSAI17), EC 2.7.8.-
   2 Phosphatidylglycerol (14-methyl-hexadecanoyl, anteiso-C17) ⇌ cardiolipin (14-methyl-hexadecanoyl, anteiso-C17) + Glycerol  (cytosol)
   Genes: ERR2221320.contigs.RAST.CDS.1837

25. isotetradecanoyl-cardiolipin synthase (CLPNSI14), EC 2.7.8.-
   2 Phosphatidylglycerol (12-methyltridecanoyl, iso-C14) ⇌ cardiolipin (12-methyl-tridecanoyl, iso-C14) + Glycerol  (cytosol)
   Genes: ERR2221320.contigs.RAST.CDS.1837

26. isopentadecanoyl-cardiolipin synthase (CLPNSI15), EC 2.7.8.-
   2 Phosphatidylglycerol (13-methyltetradecanoyl, iso-C15) ⇌ cardiolipin (13-methyl-tetradecanoyl, iso-C15) + Glycerol  (cytosol)
   Genes: ERR2221320.contigs.RAST.CDS.1837

27. isohexadecanoyl-cardiolipin synthase (CLPNSI16), EC 2.7.8.-
   2 Phosphatidylglycerol (14-methylpentadecanoyl, iso-C16) ⇌ cardiolipin (14-methyl-pentadecanoyl, iso-C16) + Glycerol  (cytosol)
   Genes: ERR2221320.contigs.RAST.CDS.1837

28. isoheptadecanoyl-cardiolipin synthase (CLPNSI17), EC 2.7.8.-
   2 Phosphatidylglycerol (15-methyl-hexadecanoyl, iso-C17) ⇌ cardiolipin (15-methyl-hexadecanoyl, iso-C17) + Glycerol  (cytosol)
   Genes: ERR2221320.contigs.RAST.CDS.1837

29. Glycerol dehydrogenase (GLYCDx), EC 1.1.1.6
   Glycerol + NAD+ → glycerone + H+ + NADH  (cytosol)
   Genes: ERR2221320.contigs.RAST.CDS.1166

30. Glycerol Kinase (GLYK), EC 2.7.1.30
   ATP + Glycerol → ADP + Glycerol 3-phosphate + H+  (cytosol)
   Genes: ERR2221320.contigs.RAST.CDS.1746

31. glycerol-3-phosphate acyltransferase (C12:0) (G3PAT120), EC 2.3.1.15
   Dodecanoyl-ACP (n-C12:0ACP) + Glycerol 3-phosphate → 1-acyl-sn-glycerol 3-phosphate(2-) + acyl carrier protein  (cytosol)
   Genes: ERR2221320.contigs.RAST.CDS.574 and ERR2221320.contigs.RAST.CDS.156

32. 1-tetradecanoyl-sn-glycerol 3-phosphate O-acyltransferase (n-C12:0) (AGPAT120), EC 2.3.1.51
   1-acyl-sn-glycerol 3-phosphate(2-) + Dodecanoyl-ACP (n-C12:0ACP) → acyl carrier protein + 1,2-didodecanoyl-sn-glycerol 3-phosphate  (cytosol)
   Genes: ERR2221320.contigs.RAST.CDS.1121

33. CDP-diacylglycerol synthetase (n-C12:0) (DASYN120), EC 2.7.7.41
   CTP + H+ + 1,2-didodecanoyl-sn-glycerol 3-phosphate → CDP-1,2-didodecanoylglycerol + Diphosphate  (cytosol)
   Genes: ERR2221320.contigs.RAST.CDS.300

34. Phosphatidylglycerol synthase (n-C12:0) (PGSA120), EC 2.7.8.5
   CDP-1,2-didodecanoylglycerol + Glycerol 3-phosphate → CMP + H+ + Phosphatidylglycerophosphate (didodecanoyl, n-C12:0)  (cytosol)
   Genes: ERR2221320.contigs.RAST.CDS.1917

35. glycerol-3-phosphate acyltransferase (C14:0) (G3PAT140), EC 2.3.1.15
   Glycerol 3-phosphate + Myristoyl-ACP (n-C14:0ACP) → 1-tetradecanoyl-sn-glycerol 3-phosphate + acyl carrier protein  (cytosol)
   Genes: ERR2221320.contigs.RAST.CDS.574 and ERR2221320.contigs.RAST.CDS.156

36. 1-tetradecanoyl-sn-glycerol 3-phosphate O-acyltransferase (n-C14:0) (AGPAT140), EC 2.3.1.51
   1-tetradecanoyl-sn-glycerol 3-phosphate + Myristoyl-ACP (n-C14:0ACP) → acyl carrier protein + 1,2-ditetradecanoyl-sn-glycerol 3-phosphate  (cytosol)
   Genes: ERR2221320.contigs.RAST.CDS.1121

37. glycerol-3-phosphate acyltransferase (C14:1) (G3PAT141), EC 2.3.1.15
   Glycerol 3-phosphate + cis-tetradec-7-enoyl-[acyl-carrier protein] (n-C14:1) → 1-tetradec-7-enoyl-sn-glycerol 3-phosphate + acyl carrier protein  (cytosol)
   Genes: ERR2221320.contigs.RAST.CDS.156 and ERR2221320.contigs.RAST.CDS.574

38. 1-tetradec-7-enoyl-sn-glycerol 3-phosphate O-acyltransferase (n-C14:1) (AGPAT141), EC 2.3.1.51
   1-tetradec-7-enoyl-sn-glycerol 3-phosphate + cis-tetradec-7-enoyl-[acyl-carrier protein] (n-C14:1) → acyl carrier protein + 1,2-ditetradec-7-enoyl-sn-glycerol 3-phosphate  (cytosol)
   Genes: ERR2221320.contigs.RAST.CDS.1121

39. CDP-diacylglycerol synthetase (n-C14:1) (DASYN141), EC 2.7.7.41
   CTP + H+ + 1,2-ditetradec-7-enoyl-sn-glycerol 3-phosphate → CDP-1,2-ditetradec-7-enoylglycerol + Diphosphate  (cytosol)
   Genes: ERR2221320.contigs.RAST.CDS.300

40. Phosphatidylglycerol synthase (n-C14:1) (PGSA141), EC 2.7.8.5
   CDP-1,2-ditetradec-7-enoylglycerol + Glycerol 3-phosphate → CMP + H+ + Phosphatidylglycerophosphate (ditetradec-7-enoyl, n-C14:1)  (cytosol)
   Genes: ERR2221320.contigs.RAST.CDS.1917

41. glycerol-3-phosphate acyltransferase (C16:0) (G3PAT160), EC 2.3.1.15
   Glycerol 3-phosphate + Palmitoyl-ACP (n-C16:0ACP) → 1-hexadecanoyl-sn-glycerol 3-phosphate + acyl carrier protein  (cytosol)
   Genes: ERR2221320.contigs.RAST.CDS.156 and ERR2221320.contigs.RAST.CDS.574

42. palmitoyl-1-acylglycerol-3-phosphate O-acyltransferase (ACOAAGPAT160), EC 2.3.1.51
   1-hexadecanoyl-sn-glycerol 3-phosphate + Palmitoyl-CoA (n-C16:0CoA) → CoA + 1,2-dihexadecanoyl-sn-glycerol 3-phosphate  (cytosol)
   Genes: ERR2221320.contigs.RAST.CDS.1121

43. CDP-diacylglycerol synthetase (n-C16:0) (DASYN160), EC 2.7.7.41
   CTP + H+ + 1,2-dihexadecanoyl-sn-glycerol 3-phosphate → CDP-1,2-dihexadecanoylglycerol + Diphosphate  (cytosol)
   Genes: ERR2221320.contigs.RAST.CDS.300

44. Phosphatidylglycerol synthase (n-C16:0) (PGSA160), EC 2.7.8.5
   CDP-1,2-dihexadecanoylglycerol + Glycerol 3-phosphate → CMP + H+ + Phosphatidylglycerophosphate (dihexadecanoyl, n-C16:0)  (cytosol)
   Genes: ERR2221320.contigs.RAST.CDS.1917

45. 1-hexadecanoyl-sn-glycerol 3-phosphate O-acyltransferase (n-C16:0) (AGPAT160), EC 2.3.1.51
   1-hexadecanoyl-sn-glycerol 3-phosphate + Palmitoyl-ACP (n-C16:0ACP) → acyl carrier protein + 1,2-dihexadecanoyl-sn-glycerol 3-phosphate  (cytosol)
   Genes: ERR2221320.contigs.RAST.CDS.1121

46. glycerol-3-phosphate acyltransferase (C16:1) (G3PAT161), EC 2.3.1.15
   Glycerol 3-phosphate + cis-hexadec-9-enoyl-[acyl-carrier protein] (n-C16:1) → 1-hexadec-9-enoyl-sn-glycerol 3-phosphate + acyl carrier protein  (cytosol)
   Genes: ERR2221320.contigs.RAST.CDS.574 and ERR2221320.contigs.RAST.CDS.156

47. 1-hexadec-7-enoyl-sn-glycerol 3-phosphate O-acyltransferase (n-C16:1) (AGPAT161), EC 2.3.1.51
   1-hexadec-9-enoyl-sn-glycerol 3-phosphate + cis-hexadec-9-enoyl-[acyl-carrier protein] (n-C16:1) → acyl carrier protein + 1,2-dihexadec-9-enoyl-sn-glycerol 3-phosphate  (cytosol)
   Genes: ERR2221320.contigs.RAST.CDS.1121

48. CDP-diacylglycerol synthetase (n-C16:1) (DASYN161), EC 2.7.7.41
   CTP + H+ + 1,2-dihexadec-9-enoyl-sn-glycerol 3-phosphate → CDP-1,2-dihexadec-9-enoylglycerol + Diphosphate  (cytosol)
   Genes: ERR2221320.contigs.RAST.CDS.300

49. Phosphatidylglycerol synthase (n-C16:1) (PGSA161), EC 2.7.8.5
   CDP-1,2-dihexadec-9-enoylglycerol + Glycerol 3-phosphate → CMP + H+ + Phosphatidylglycerophosphate (dihexadec-9-enoyl, n-C16:1)  (cytosol)
   Genes: ERR2221320.contigs.RAST.CDS.1917

50. glycerol-3-phosphate acyltransferase (C18:0) (G3PAT180), EC 2.3.1.15
   Glycerol 3-phosphate + Octadecanoyl-ACP (n-C18:0ACP) → 1-octadecanoyl-sn-glycerol 3-phosphate + acyl carrier protein  (cytosol)
   Genes: ERR2221320.contigs.RAST.CDS.156 and ERR2221320.contigs.RAST.CDS.574

51. 1-octadecanoyl-sn-glycerol 3-phosphate O-acyltransferase (n-C18:0) (AGPAT180), EC 2.3.1.51
   1-octadecanoyl-sn-glycerol 3-phosphate + Octadecanoyl-ACP (n-C18:0ACP) → acyl carrier protein + 1,2-dioctadecanoyl-sn-glycerol 3-phosphate  (cytosol)
   Genes: ERR2221320.contigs.RAST.CDS.1121

52. glycerol-3-phosphate acyltransferase (C18:1) (G3PAT181), EC 2.3.1.15
   Glycerol 3-phosphate + cis-octadec-11-enoyl-[acyl-carrier protein] (n-C18:1) → 1-octadec-11-enoyl-sn-glycerol 3-phosphate + acyl carrier protein  (cytosol)
   Genes: ERR2221320.contigs.RAST.CDS.156 and ERR2221320.contigs.RAST.CDS.574

53. 1-octadec-7-enoyl-sn-glycerol 3-phosphate O-acyltransferase (n-C18:1) (AGPAT181), EC 2.3.1.51
   1-octadec-11-enoyl-sn-glycerol 3-phosphate + cis-octadec-11-enoyl-[acyl-carrier protein] (n-C18:1) → acyl carrier protein + 1,2-dioctadec-11-enoyl-sn-glycerol 3-phosphate  (cytosol)
   Genes: ERR2221320.contigs.RAST.CDS.1121

54. CDP-diacylglycerol synthetase (n-C18:1) (DASYN181), EC 2.7.7.41
   CTP + H+ + 1,2-dioctadec-11-enoyl-sn-glycerol 3-phosphate → CDP-1,2-dioctadec-11-enoylglycerol + Diphosphate  (cytosol)
   Genes: ERR2221320.contigs.RAST.CDS.300

55. Phosphatidylglycerol synthase (n-C18:1) (PGSA181), EC 2.7.8.5
   CDP-1,2-dioctadec-11-enoylglycerol + Glycerol 3-phosphate → CMP + H+ + Phosphatidylglycerophosphate (dioctadec-11-enoyl, n-C18:1)  (cytosol)
   Genes: ERR2221320.contigs.RAST.CDS.1917

56. anteisopentadecanoyl-glycerol-3-phosphate O-acyltransferase (G3PATAI15), EC 2.3.1.15
   fa4coa,Anteiso-C15:0 CoA Anteisopentadecanoyl-CoA + Glycerol 3-phosphate + H+ → 1-anteisopentadecanoyl-sn-glycerol 3-phosphate (12-methyl-tetradecanoyl, anteiso-C15) + CoA  (cytosol)
   Genes: ERR2221320.contigs.RAST.CDS.574 and ERR2221320.contigs.RAST.CDS.156

57. anteisopentadecanoyl-1-acylglycerol-3-phosphate O-acyltransferase (ACOAAGPATAI15), EC 2.3.1.51
   1-anteisopentadecanoyl-sn-glycerol 3-phosphate (12-methyl-tetradecanoyl, anteiso-C15) + fa4coa,Anteiso-C15:0 CoA Anteisopentadecanoyl-CoA → CoA + H+ + 1,2-dianteisopentadecanoyl-sn-glycerol 3-phosphate (12-methyl-tetradecanoyl, anteiso-C15)  (cytosol)
   Genes: ERR2221320.contigs.RAST.CDS.1121

58. anteisopentadecanoyl-phosphatidate cytidylyltransferase (DASYNAI15), EC 2.7.7.41
   CTP + H+ + 1,2-dianteisopentadecanoyl-sn-glycerol 3-phosphate (12-methyl-tetradecanoyl, anteiso-C15) → CDP-1,2-dianteisopentadecanoylglycerol (12-methyl-tetradecanoyl, anteiso-C15) + Diphosphate  (cytosol)
   Genes: ERR2221320.contigs.RAST.CDS.300

59. anteisopentadecanoyl-CDPdiacylglycerolsn-glycerol-3-phosphate 3-phosphatidyltransferase (PGSAAI15), EC 2.7.8.5
   CDP-1,2-dianteisopentadecanoylglycerol (12-methyl-tetradecanoyl, anteiso-C15) + Glycerol 3-phosphate → CMP + H+ + Phosphatidylglycerophosphate (12-methyl-tetradecanoyl, anteiso-C15)  (cytosol)
   Genes: ERR2221320.contigs.RAST.CDS.1917

60. anteisoheptadecanoyl-glycerol-3-phosphate O-acyltransferase (G3PATAI17), EC 2.3.1.15
   fa12coa,Anteiso-C17:0 CoA Anteisoheptadecanoyl-CoA + Glycerol 3-phosphate → 1-anteisoheptadecanoyl-sn-glycerol 3-phosphate (14-methyl-hexadecanoyl, anteiso-C17) + CoA  (cytosol)
   Genes: ERR2221320.contigs.RAST.CDS.156 and ERR2221320.contigs.RAST.CDS.574

61. anteisoheptadecanoyl-1-acylglycerol-3-phosphate O-acyltransferase (ACOAAGPATAI17), EC 2.3.1.51
   1-anteisoheptadecanoyl-sn-glycerol 3-phosphate (14-methyl-hexadecanoyl, anteiso-C17) + fa12coa,Anteiso-C17:0 CoA Anteisoheptadecanoyl-CoA → CoA + 1,2-dianteisoheptadecanoyl-sn-glycerol 3-phosphate (14-methyl-hexadecanoyl, anteiso-C17)  (cytosol)
   Genes: ERR2221320.contigs.RAST.CDS.1121

62. anteisoheptadecanoyl-phosphatidate cytidylyltransferase (DASYNAI17), EC 2.7.7.41
   CTP + H+ + 1,2-dianteisoheptadecanoyl-sn-glycerol 3-phosphate (14-methyl-hexadecanoyl, anteiso-C17) → CDP-1,2-dianteisoheptadecanoylglycerol (14-methyl-hexadecanoyl, anteiso-C17) + Diphosphate  (cytosol)
   Genes: ERR2221320.contigs.RAST.CDS.300

63. anteisoheptadecanoyl-CDPdiacylglycerolsn-glycerol-3-phosphate 3-phosphatidyltransferase (PGSAAI17), EC 2.7.8.5
   CDP-1,2-dianteisoheptadecanoylglycerol (14-methyl-hexadecanoyl, anteiso-C17) + Glycerol 3-phosphate → CMP + H+ + Phosphatidylglycerophosphate (14-methyl-hexadecanoyl, anteiso-C17)  (cytosol)
   Genes: ERR2221320.contigs.RAST.CDS.1917

64. anteisoheptadecanoyl-Phosphatidylglycerophosphate phosphohydrolase (PGPPAI17), EC 3.1.3.27
   H2O + Phosphatidylglycerophosphate (14-methyl-hexadecanoyl, anteiso-C17) → Phosphatidylglycerol (14-methyl-hexadecanoyl, anteiso-C17) + phosphate  (cytosol)

65. anteisoheptadecanoyl-CDPdiacylglycerol-serine O-phosphatidyltransferase (PSSAAI17), EC 2.7.8.8
   CDP-1,2-dianteisoheptadecanoylglycerol (14-methyl-hexadecanoyl, anteiso-C17) + L-serine → CMP + H+ + Phosphatidylserine (14-methyl-hexadecanoyl, anteiso-C17)  (cytosol)

66. anteisoheptadecanoyl-phosphatidylserine decarboxylase (PSDAI17), EC 4.1.1.65
   H+ + Phosphatidylserine (14-methyl-hexadecanoyl, anteiso-C17) → CO2 + Phosphatidylethanolamine (14-methyl-hexadecanoyl, anteiso-C17)  (cytosol)

67. isotetradecanoyl-glycerol-3-phosphate O-acyltransferase (G3PATI14), EC 2.3.1.15
   Glycerol 3-phosphate + H+ + fa1coa,Iso-C14:0 CoA Isotetradecanoyl-CoA → 1-isotetradecanoyl-sn-glycerol 3-phosphate (12-methyl-tridecanoyl, iso-C14) + CoA  (cytosol)
   Genes: ERR2221320.contigs.RAST.CDS.574 and ERR2221320.contigs.RAST.CDS.156

68. isotetradecanoyl-1-acylglycerol-3-phosphate O-acyltransferase (ACOAAGPATI14), EC 2.3.1.51
   1-isotetradecanoyl-sn-glycerol 3-phosphate (12-methyl-tridecanoyl, iso-C14) + fa1coa,Iso-C14:0 CoA Isotetradecanoyl-CoA → CoA + H+ + 1,2-diisotetradecanoyl-sn-glycerol 3-phosphate (12-methyl-tridecanoyl, iso-C14)  (cytosol)
   Genes: ERR2221320.contigs.RAST.CDS.1121

69. isotetradecanoyl-phosphatidate cytidylyltransferase (DASYNI14), EC 2.7.7.41
   CTP + H+ + 1,2-diisotetradecanoyl-sn-glycerol 3-phosphate (12-methyl-tridecanoyl, iso-C14) → CDP-1,2-diisotetradecanoylglycerol (12-methyl-tridecanoyl, iso-C14) + Diphosphate  (cytosol)
   Genes: ERR2221320.contigs.RAST.CDS.300

70. isotetradecanoyl-CDPdiacylglycerolsn-glycerol-3-phosphate 3-phosphatidyltransferase (PGSAI14), EC 2.7.8.5
   CDP-1,2-diisotetradecanoylglycerol (12-methyl-tridecanoyl, iso-C14) + Glycerol 3-phosphate → CMP + H+ + Phosphatidylglycerophosphate (12-methyltridecanoyl, iso-C14)  (cytosol)
   Genes: ERR2221320.contigs.RAST.CDS.1917

71. isopentadecanoyl-glycerol-3-phosphate O-acyltransferase (G3PATI15), EC 2.3.1.15
   Glycerol 3-phosphate + H+ + fa3coa,Iso-C15:0 CoA Isopentadecanoyl-CoA → 1-isopentadecanoyl-sn-glycerol 3-phosphate (13-methyl-tetradecanoyl, iso-C15) + CoA  (cytosol)
   Genes: ERR2221320.contigs.RAST.CDS.574 and ERR2221320.contigs.RAST.CDS.156

72. isopentadecanoyl-1-acylglycerol-3-phosphate O-acyltransferase (ACOAAGPATI15), EC 2.3.1.51
   1-isopentadecanoyl-sn-glycerol 3-phosphate (13-methyl-tetradecanoyl, iso-C15) + fa3coa,Iso-C15:0 CoA Isopentadecanoyl-CoA → CoA + H+ + 1,2-diisopentadecanoyl-sn-glycerol 3-phosphate (13-methyl-tetradecanoyl, iso-C15)  (cytosol)
   Genes: ERR2221320.contigs.RAST.CDS.1121

73. isopentadecanoyl-phosphatidate cytidylyltransferase (DASYNI15), EC 2.7.7.41
   CTP + H+ + 1,2-diisopentadecanoyl-sn-glycerol 3-phosphate (13-methyl-tetradecanoyl, iso-C15) → CDP-1,2-diisopentadecanoylglycerol (13-methyl-tetradecanoyl, iso-C15) + Diphosphate  (cytosol)
   Genes: ERR2221320.contigs.RAST.CDS.300

74. isopentadecanoyl-CDPdiacylglycerolsn-glycerol-3-phosphate 3-phosphatidyltransferase (PGSAI15), EC 2.7.8.5
   CDP-1,2-diisopentadecanoylglycerol (13-methyl-tetradecanoyl, iso-C15) + Glycerol 3-phosphate → CMP + H+ + Phosphatidylglycerophosphate (13-methyltetradecanoyl, iso-C15)  (cytosol)
   Genes: ERR2221320.contigs.RAST.CDS.1917

75. isohexadecanoyl-glycerol-3-phosphate O-acyltransferase (G3PATI16), EC 2.3.1.15
   Glycerol 3-phosphate + H+ + fa6coa,Iso-C16:0 CoA Isohexadecanoyl-CoA → 1-isohexadecanoyl-sn-glycerol 3-phosphate (14-methyl-pentadecanoyl, iso-C16) + CoA  (cytosol)
   Genes: ERR2221320.contigs.RAST.CDS.156 and ERR2221320.contigs.RAST.CDS.574

76. isohexadecanoyl-1-acylglycerol-3-phosphate O-acyltransferase (ACOAAGPATI16), EC 2.3.1.51
   1-isohexadecanoyl-sn-glycerol 3-phosphate (14-methyl-pentadecanoyl, iso-C16) + fa6coa,Iso-C16:0 CoA Isohexadecanoyl-CoA → CoA + H+ + 1,2-diisohexadecanoyl-sn-glycerol 3-phosphate (14-methyl-pentadecanoyl, iso-C16)  (cytosol)
   Genes: ERR2221320.contigs.RAST.CDS.1121

77. isohexadecanoyl-phosphatidate cytidylyltransferase (DASYNI16), EC 2.7.7.41
   CTP + H+ + 1,2-diisohexadecanoyl-sn-glycerol 3-phosphate (14-methyl-pentadecanoyl, iso-C16) → CDP-1,2-diisohexadecanoylglycerol (14-methyl-pentadecanoyl, iso-C16) + Diphosphate  (cytosol)
   Genes: ERR2221320.contigs.RAST.CDS.300

78. isohexadecanoyl-CDPdiacylglycerolsn-glycerol-3-phosphate 3-phosphatidyltransferase (PGSAI16), EC 2.7.8.5
   CDP-1,2-diisohexadecanoylglycerol (14-methyl-pentadecanoyl, iso-C16) + Glycerol 3-phosphate → CMP + H+ + Phosphatidylglycerophosphate (14-methylpentadecanoyl, iso-C16)  (cytosol)
   Genes: ERR2221320.contigs.RAST.CDS.1917

79. isoheptadecanoyl-glycerol-3-phosphate O-acyltransferase (G3PATI17), EC 2.3.1.15
   Glycerol 3-phosphate + fa11coa, Iso-C17:0 CoA Isoheptadecanoyl-CoA → 1-isoheptadecanoyl-sn-glycerol 3-phosphate (15-methyl-hexadecanoyl, iso-C17) + CoA  (cytosol)
   Genes: ERR2221320.contigs.RAST.CDS.574 and ERR2221320.contigs.RAST.CDS.156

80. isoheptadecanoyl-1-acylglycerol-3-phosphate O-acyltransferase (ACOAAGPATI17), EC 2.3.1.51
   1-isoheptadecanoyl-sn-glycerol 3-phosphate (15-methyl-hexadecanoyl, iso-C17) + fa11coa, Iso-C17:0 CoA Isoheptadecanoyl-CoA → CoA + 1,2-diisoheptadecanoyl-sn-glycerol 3-phosphate (15-methyl-hexadecanoyl, iso-C17)  (cytosol)
   Genes: ERR2221320.contigs.RAST.CDS.1121

81. isoheptadecanoyl-phosphatidate cytidylyltransferase (DASYNI17), EC 2.7.7.41
   CTP + H+ + 1,2-diisoheptadecanoyl-sn-glycerol 3-phosphate (15-methyl-hexadecanoyl, iso-C17) → CDP-1,2-diisoheptadecanoylglycerol (15-methyl-hexadecanoyl, iso-C17) + Diphosphate  (cytosol)
   Genes: ERR2221320.contigs.RAST.CDS.300

82. isoheptadecanoyl-CDPdiacylglycerolsn-glycerol-3-phosphate 3-phosphatidyltransferase (PGSAI17), EC 2.7.8.5
   CDP-1,2-diisoheptadecanoylglycerol (15-methyl-hexadecanoyl, iso-C17) + Glycerol 3-phosphate → CMP + H+ + Phosphatidylglycerophosphate (15-methyl-hexadecanoyl, iso-C17)  (cytosol)
   Genes: ERR2221320.contigs.RAST.CDS.1917

83. isoheptadecanoyl-Phosphatidylglycerophosphate phosphohydrolase (PGPPI17), EC 3.1.3.27
   H2O + Phosphatidylglycerophosphate (15-methyl-hexadecanoyl, iso-C17) → Phosphatidylglycerol (15-methyl-hexadecanoyl, iso-C17) + phosphate  (cytosol)

84. isoheptadecanoyl-CDPdiacylglycerol-serine O-phosphatidyltransferase (PSSAI17), EC 2.7.8.8
   CDP-1,2-diisoheptadecanoylglycerol (15-methyl-hexadecanoyl, iso-C17) + L-serine → CMP + H+ + Phosphatidylserine (15-methyl-hexadecanoyl, iso-C17)  (cytosol)

85. isoheptadecanoyl-phosphatidylserine decarboxylase (PSDI17), EC 4.1.1.65
   H+ + Phosphatidylserine (15-methyl-hexadecanoyl, iso-C17) → CO2 + Phosphatidylethanolamine (15-methyl-hexadecanoyl, iso-C17)  (cytosol)

86. glycerol-3-phosphate cytidylyltransferase (G3PCT), EC 2.7.7.39
   CTP + Glycerol 3-phosphate + H+ → CDPglycerol + Diphosphate  (cytosol)

87. Glycerol-3-Phosphate Dehydrogenase (NAD) (G3PD1), EC 1.1.1.94
   Glycerol 3-phosphate + NAD+ ⇌ Dihydroxyacetone phosphate + H+ + NADH  (cytosol)
   Genes: ERR2221320.contigs.RAST.CDS.1716

88. glycerol-3-phosphate dehydrogenase (NADP) (G3PD2), EC 1.1.1.94
   Glycerol 3-phosphate + NADP+ → Dihydroxyacetone phosphate + H+ + NADPH  (cytosol)
   Genes: ERR2221320.contigs.RAST.CDS.1716

89. Phosphatidylserine syntase (n-C18:0) (PSSA180), EC 2.7.8.8
   CDP-1,2-dioctadecanoylglycerol + L-serine → CMP + H+ + phosphatidylserine (dioctadecanoyl, n-C18:0)  (cytosol)

90. Phosphatidylserine decarboxylase (n-C18:0) (PSD180), EC 4.1.1.65
   H+ + phosphatidylserine (dioctadecanoyl, n-C18:0) → CO2 + phosphatidylethanolamine (dioctadecanoyl, n-C18:0)  (cytosol)

91. apolipoprotein N acyl transferase (APAT), EC 2.3.1.-
   Acetyl-CoA + H2O + 2,3,4,5-Tetrahydrodipicolinate ⇌ N Acetyl L 2 amino 6 oxopimelate + CoA  (cytosol)
   Genes: ERR2221320.contigs.RAST.CDS.331

92. diacylglycerol kinase (n-C12:0) (DAGK120), EC 2.7.1.107
   1,2-Diacyl-sn-glycerol (didodecanoyl, n-C12:0) + ATP → ADP + H+ + 1,2-didodecanoyl-sn-glycerol 3-phosphate  (cytosol)
   Genes: ERR2221320.contigs.RAST.CDS.907

93. diacylglycerol kinase (n-C14:0) (DAGK140), EC 2.7.1.107
   1,2-Diacyl-sn-glycerol (ditetradecanoyl, n-C14:0) + ATP → ADP + H+ + 1,2-ditetradecanoyl-sn-glycerol 3-phosphate  (cytosol)
   Genes: ERR2221320.contigs.RAST.CDS.907

94. diacylglycerol kinase (n-C14:1) (DAGK141), EC 2.7.1.107
   1,2-Diacyl-sn-glycerol (ditetradec-7-enoyl, n-C14:1) + ATP → ADP + H+ + 1,2-ditetradec-7-enoyl-sn-glycerol 3-phosphate  (cytosol)
   Genes: ERR2221320.contigs.RAST.CDS.907

95. diacylglycerol kinase (n-C16:0) (DAGK160), EC 2.7.1.107
   1,2-Diacyl-sn-glycerol (dihexadecanoyl, n-C16:0) + ATP → ADP + H+ + 1,2-dihexadecanoyl-sn-glycerol 3-phosphate  (cytosol)
   Genes: ERR2221320.contigs.RAST.CDS.907

96. diacylglycerol kinase (n-C16:1) (DAGK161), EC 2.7.1.107
   1,2-Diacyl-sn-glycerol (dihexadec-9-enoyl, n-C16:1) + ATP → ADP + H+ + 1,2-dihexadec-9-enoyl-sn-glycerol 3-phosphate  (cytosol)
   Genes: ERR2221320.contigs.RAST.CDS.907

97. diacylglycerol kinase (n-C18:0) (DAGK180), EC 2.7.1.107
   1,2-Diacyl-sn-glycerol (dioctadecanoyl, n-C18:0) + ATP → ADP + H+ + 1,2-dioctadecanoyl-sn-glycerol 3-phosphate  (cytosol)
   Genes: ERR2221320.contigs.RAST.CDS.907

98. diacylglycerol kinase (n-C18:1) (DAGK181), EC 2.7.1.107
   1,2-Diacyl-sn-glycerol (dioctadec-11-enoyl, n-C18:1) + ATP → ADP + H+ + 1,2-dioctadec-11-enoyl-sn-glycerol 3-phosphate  (cytosol)
   Genes: ERR2221320.contigs.RAST.CDS.907

99. Glycerophosphodiester Phosphodiesterase (Glycerophosphocholine) (GPDDA1), EC 3.1.4.2, 3.1.4.46
   sn-Glycero-3-phosphocholine + H2O → Choline + Glycerol 3-phosphate + H+  (cytosol)
   Genes: ERR2221320.contigs.RAST.CDS.353

100. Glycerophosphodiester phosphodiesterase (Glycerophosphoethanolamine) (GPDDA2), EC 3.1.4.46
   sn-Glycero-3-phosphoethanolamine + H2O → Ethanolamine + Glycerol 3-phosphate + H+  (cytosol)
   Genes: ERR2221320.contigs.RAST.CDS.353

101. Glycerophosphodiester phosphodiesterase (Glycerophosphoglycerol) (GPDDA4), EC 3.1.4.46
   Glycerophosphoglycerol + H2O → Glycerol 3-phosphate + Glycerol + H+  (cytosol)
   Genes: ERR2221320.contigs.RAST.CDS.353

102. anteisoheptadecanoyl-Diacylglycerol kinase (IAHDGK), EC 2.7.1.107
   1,2-Dianteisoheptadecanoyl-sn-glycerol + ATP → ADP + H+ + 1,2-dianteisoheptadecanoyl-sn-glycerol 3-phosphate (14-methyl-hexadecanoyl, anteiso-C17)  (cytosol)
   Genes: ERR2221320.contigs.RAST.CDS.907

103. anteisopentadecanoyl-Diacylglycerol kinase (IAPDGK), EC 2.7.1.107
   1,2-Dianteisopentadecanoyl-sn-glycerol + ATP → ADP + H+ + 1,2-dianteisopentadecanoyl-sn-glycerol 3-phosphate (12-methyl-tetradecanoyl, anteiso-C15)  (cytosol)
   Genes: ERR2221320.contigs.RAST.CDS.907

104. isoheptadecanoyl-Diacylglycerol kinase (IHDGK), EC 2.7.1.107
   1,2-Diisoheptadecanoyl-sn-glycerol + ATP → ADP + H+ + 1,2-diisoheptadecanoyl-sn-glycerol 3-phosphate (15-methyl-hexadecanoyl, iso-C17)  (cytosol)
   Genes: ERR2221320.contigs.RAST.CDS.907

105. isohexadecanoyl-Diacylglycerol kinase (IHXDGK), EC 2.7.1.107
   1,2-Diisohexadecanoyl-sn-glycerol + ATP → ADP + H+ + 1,2-diisohexadecanoyl-sn-glycerol 3-phosphate (14-methyl-pentadecanoyl, iso-C16)  (cytosol)
   Genes: ERR2221320.contigs.RAST.CDS.907

106. isopentadecanoyl-Diacylglycerol kinase (IPDGK), EC 2.7.1.107
   1,2-Diisopentadecanoyl-sn-glycerol + ATP → ADP + H+ + 1,2-diisopentadecanoyl-sn-glycerol 3-phosphate (13-methyl-tetradecanoyl, iso-C15)  (cytosol)
   Genes: ERR2221320.contigs.RAST.CDS.907

107. isotetradecanoyl-Diacylglycerol kinase (ITDGK), EC 2.7.1.107
   1,2-Diisotetradecanoyl-sn-glycerol + ATP → ADP + H+ + 1,2-diisotetradecanoyl-sn-glycerol 3-phosphate (12-methyl-tridecanoyl, iso-C14)  (cytosol)
   Genes: ERR2221320.contigs.RAST.CDS.907

Genes: ERR2221320.contigs.RAST.CDS.142, ERR2221320.contigs.RAST.CDS.1121, ERR2221320.contigs.RAST.CDS.331, ERR2221320.contigs.RAST.CDS.1837, ERR2221320.contigs.RAST.CDS.907, ERR2221320.contigs.RAST.CDS.300, ERR2221320.contigs.RAST.CDS.574, ERR2221320.contigs.RAST.CDS.156, ERR2221320.contigs.RAST.CDS.1716, ERR2221320.contigs.RAST.CDS.1166, ERR2221320.contigs.RAST.CDS.1746, ERR2221320.contigs.RAST.CDS.353, ERR2221320.contigs.RAST.CDS.1917